Arnold2014_WT_Cntl_Loopless_100220 (HAHerrmann/FluxSamplingCol0Fum2): methionine synthesis
Organism: Arabidopsis thaliana
6 reactions and 13 genes.

reaction | equation | compartment | EC | gene rule | PMID
CTHS_h: CTH synthase | Cysteine + O-Phosphohomoserine → Orthophosphate + Cystathionine | chloroplast | 2.5.1.48 | MTO1 [AT3G01120] | - Closed in the default model.
CTHL_h: CTH beta-lyase | H2O, water + Cystathionine → Ammonia + Pyruvate + Homocysteine | chloroplast | 4.4.1.8 | 4*(CBL [AT3G57050]) | -
MetS_c: Met synthase | 5-Methyltetrahydrofolate + Homocysteine → 5,6,7,8-Tetrahydrofolate + Methionine | cytosol | 2.1.1.14 | MS3 [AT5G20980] or ATMS1 [AT5G17920] or MS2 [AT3G03780] | - Closed in the default model.
MetAdT_h: Met adenosyltransferase | H2O, water + Methionine + ATP → Diphosphate, Pyrophosphate + Adenosylmethionine + Orthophosphate + H+, proton | cytosol | 2.5.1.6 | SAM1 [AT1G02500] or MAT3 [AT2G36880] | -
HCysMT_c: H-Cys S-Met-transf. | Adenosylmethionine + Homocysteine → Methionine + Adenosylhomocysteine | cytosol | 2.1.1.10 | HMT-1 [AT3G25900] or HMT2 [AT3G63250] or HMT3 [AT3G22740] | -
Cysase_c: aH-Cysase | H2O, water + Adenosylhomocysteine ⇌ Adenosine + Homocysteine | cytosol | 3.3.1.1 | SAHH2 [AT3G23810] or HOG1 [AT4G13940] | -